Thiamine metabolism in Haemophilus influenzae PittEE
Subsystem of 374930.9 (emmamglass/PATHGENN), a genome-scale metabolic model of Haemophilus influenzae PittEE. It holds 10 reactions and 10 genes.
The model file names no subsystems; reactions are grouped by the subsystem or pathway that their identifiers have in BiGG, VMH, KEGG or MetaCyc, so a group may be only a fragment of its pathway.
The model names genes by KEGG entries, such as hip:CGSHiEE_04795. These are probably homologs, not this organism's own genes.

1. 1-Deoxy-D-Xylulose-5-Phosphate Synthase (rxn27845_c), EC 2.2.1.7
   Pyruvate + H+ + Glyceraldehyde3-phosphate → CO2 + 1-deoxy-D-xylulose5-phosphate  (cytosol)
   Genes: hip:CGSHiEE_04795

2. Hydroxyethylthiazole Kinase (rxn31983_c), EC 2.7.1.50
   4-Methyl-5--2-hydroxyethyl-thiazole + ATP ⇌ 4-Methyl-5--2-phosphoethyl-thiazole + ADP + H+  (cytosol)
   Genes: hip:CGSHiEE_00920

3. Tmp-Ppase (rxn29006_c), EC 2.5.1.3
   4-Amino-2-methyl-5-diphosphomethylpyrimidine + H+ + 4-Methyl-5--2-phosphoethyl-thiazole ⇌ PPi + Thiamine phosphate  (cytosol)
   Genes: hit:NTHI0542

4. ATP:thiamine phosphotransferase (rxn01538_c), EC 2.7.1.89
   Thiamine phosphate + ADP → Thiamin + ATP  (cytosol)
   Genes: zal:AZF00_06200

5. Rxnqt-4191.D (rxn33098_c), EC 3.1.3.-, 3.1.3.100, 3.1.3.2
   H2O + Thiamine phosphate → Phosphate + H+ + Thiamin  (cytosol)
   Genes: psuu:Psuf_007680 or llm:llmg_1854 or hip:CGSHiEE_03460

6. Thiamin Diphosphate Phosphohydrolase (rxn31790_c), EC 3.6.1.15
   TPP + H2O ⇌ Phosphate + H+ + Thiamine phosphate  (cytosol)
   Genes: psuu:Psuf_007680 or hip:CGSHiEE_03460

7. ATP:thiamin-phosphate phosphotransferase (rxn38718_c), EC 2.7.4.16
   ATP + Thiamine phosphate → ADP + TPP  (cytosol)
   Genes: hip:CGSHiEE_05150

8. Thiamin Hydrolase (rxn32104_c), EC 3.5.99.2
   Toxopyrimidine + 4-Methyl-5--2-hydroxyethyl-thiazole → H2O + Thiamin  (cytosol)
   Genes: hip:CGSHiEE_01220

9. Hydroxymethylpyrimidine Kinase (Phosphorylating) (rxn28046_c), EC 2.7.1.49
   ATP + Toxopyrimidine ⇌ ADP + H+ + 4-Amino-5-phosphomethyl-2-methylpyrimidine  (cytosol)
   Genes: hip:CGSHiEE_00915

10. Hydroxymethylpyrimidine Phosphokinase (rxn28109_c), EC 2.7.4.7
   4-Amino-5-phosphomethyl-2-methylpyrimidine + ATP ⇌ ADP + 4-Amino-2-methyl-5-diphosphomethylpyrimidine  (cytosol)
   Genes: hip:CGSHiEE_00915